Cardiolipin Biosynthesis CL(i-13:0/i-18:0/i-17:0/18:2(9Z,11Z)) (SMP0059048, PW059984)

Organism: Homo sapiens
Category: Disease

Description:
Cardiolipin (CL) is an important component of the inner mitochondrial membrane where it constitutes about 20% of the total lipid composition. It is essential for the optimal function of numerous enzymes that are involved in mitochondrial energy metabolism. (Wikipedia) Cardiolipin biosynthesis occurs mainly in the mitochondria, but there also exists an alternative synthesis route for CDP-diacylglycerol that takes place in the endoplasmic reticulum. This second route may supplement this pathway. All membrane-localized enzymes are coloured dark green in the image. First, dihydroxyacetone phosphate (or glycerone phosphate) from glycolysis is used by the cytosolic enzyme glycerol-3-phosphate dehydrogenase [NAD(+)] to synthesize sn-glycerol 3-phosphate. Second, the mitochondrial outer membrane enzyme glycerol-3-phosphate acyltransferase esterifies an acyl-group to the sn-1 position of sn-glycerol 3-phosphate to form 1-acyl-sn-glycerol 3-phosphate (lysophosphatidic acid or LPA). Third, the enzyme 1-acyl-sn-glycerol-3-phosphate acyltransferase converts LPA into phosphatidic acid (PA or 1,2-diacyl-sn-glycerol 3-phosphate) by esterifying an acyl-group to the sn-2 position of the glycerol backbone. PA is then transferred to the inner mitochondrial membrane to continue cardiolipin synthesis. Fourth, magnesium-dependent phosphatidate cytidylyltransferase catalyzes the conversion of PA into CDP-diacylglycerol. Fifth, CDP-diacylglycerol--glycerol-3-phosphate 3-phosphatidyltransferase synthesizes phosphatidylglycerophosphate (PGP). Sixth, phosphatidylglycerophosphatase and protein-tyrosine phosphatase dephosphorylates PGP to form phosphatidylglycerol (PG). Last, cardiolipin synthase catalyzes the synthesis of cardiolipin by transferring a phosphatidyl group from a second CDP-diacylglycerol to PG. It requires a divalent metal cation cofactor. Newly synthesized cardiolipins undergo remodeling, a process carried out by the enzyme tafazzin. A mutated tafazzin gene disrupts this post-synthetic remodeling and causes Barth syndrome (BTHS), an X-linked human disease (PMID: 16973164). BTHS patients seem to lack acyl specificity and consequently, many potential cardiolipin species can exist (PMID: 16226238).

Reactions and transport:
1. NADH + Dihydroxyacetone phosphate + Hydrogen Ion => NAD + Glycerol 3-phosphate; catalyst: Glycerol-3-phosphate dehydrogenase [NAD(+)], cytoplasmic (GPD1)
2. Isotridecanoyl-CoA + Glycerol 3-phosphate => Coenzyme A + LPA(i-13:0/0:0); catalyst: Glycerol-3-phosphate acyltransferase 1, mitochondrial (GPAM)
3. LPA(i-13:0/0:0) + Isooctadecanoyl-CoA => Coenzyme A + PA(i-13:0/i-18:0); catalyst: 1-acyl-sn-glycerol-3-phosphate acyltransferase epsilon (AGPAT5)
4. Cytidine triphosphate + PA(i-13:0/i-18:0) => CDP-DG(i-13:0/i-18:0) + Pyrophosphate; catalyst: Phosphatidate cytidylyltransferase 2 (CDS2); EC 2.7.7.41
5. CDP-DG(i-13:0/i-18:0) + Glycerol 3-phosphate => Cytidine monophosphate + PGP(i-13:0/i-18:0); catalyst: CDP-diacylglycerol--glycerol-3-phosphate 3-phosphatidyltransferase, mitochondrial (PGS1); EC 2.7.8.5
6. PGP(i-13:0/i-18:0) + Water => PG(i-13:0/i-18:0) + Phosphate; catalyst: Phosphatidylglycerophosphatase and protein-tyrosine phosphatase 1 (PTPMT1)
7. PG(i-13:0/i-18:0) + CDP-DG(i-17:0/18:2(9Z,11Z)) => Cytidine monophosphate + CL(i-13:0/i-18:0/i-17:0/18:2(9Z,11Z)); catalyst: Cardiolipin synthase (CRLS1)

Linked pathways:
Glycolysis via Dihydroxyacetone phosphate

Proteins:
Phosphatidate cytidylyltransferase 2 (CDS2, O95674); Cardiolipin synthase (CRLS1, Q9UJA2); CDP-diacylglycerol--glycerol-3-phosphate 3-phosphatidyltransferase, mitochondrial (PGS1, Q32NB8); Glycerol-3-phosphate acyltransferase 1, mitochondrial (GPAM, Q9HCL2); Glycerol-3-phosphate dehydrogenase [NAD(+)], cytoplasmic (GPD1, P21695); Phosphatidylglycerophosphatase and protein-tyrosine phosphatase 1 (PTPMT1, Q8WUK0); 1-acyl-sn-glycerol-3-phosphate acyltransferase epsilon (AGPAT5, Q9NUQ2)

Metabolites:
CDP-DG(i-13:0/i-18:0); CDP-DG(i-17:0/18:2(9Z,11Z)); CL(i-13:0/i-18:0/i-17:0/18:2(9Z,11Z)); Coenzyme A; Cytidine monophosphate; Cytidine triphosphate; Dihydroxyacetone phosphate; Glycerol 3-phosphate; Hydrogen Ion; Isooctadecanoyl-CoA; Isotridecanoyl-CoA; LPA(i-13:0/0:0); NAD; NADH; PA(i-13:0/i-18:0); PG(i-13:0/i-18:0); PGP(i-13:0/i-18:0); Phosphate; Pyrophosphate; Water

References:
PMID 16678169, PMID 21173190, PMID 22409430, PMID 18238778, PMID 16460752, PMID 24549054, PMID 7772607, PMID 14702039, PMID 17974005